unknown_taxon_SEED_model (freiburgermsu/CommScores): Transport (part 1 of 3)
Organism: an organism or community that the file does not name
229 reactions and 810 genes.
The model file names no subsystems; reactions are grouped by the subsystem or pathway that their identifiers have in BiGG, VMH, KEGG or MetaCyc, so a group may be only a fragment of its pathway.

reaction | equation | compartment | EC | gene rule | PMID
rxn05318_c0: ADNt2r | H+ [extracellular] + Adenosine [extracellular] <-> H+ [cytosol] + Adenosine [cytosol] | several | - | RP2_S7_assembly.RAST.CDS.3299 or RP2_S7_assembly.RAST.CDS.3299_mRNA | -
rxn05561_c0: Transport of dicarboxylates extracellular | H+ [extracellular] + Fumarate [extracellular] <-> H+ [cytosol] + Fumarate [cytosol] | several | 2.A.56.-.- | (RP2_S7_assembly.RAST.CDS.2512 or RP2_S7_assembly.RAST.CDS.2512_mRNA) or (RP2_S7_assembly.RAST.CDS.5164 or RP2_S7_assembly.RAST.CDS.5164_mRNA) or (RP2_S7_assembly.RAST.CDS.1549 or RP2_S7_assembly.RAST.CDS.1549_mRNA) or (RP2_S7_assembly.RAST.CDS.2079 or RP2_S7_assembly.RAST.CDS.2079_mRNA) or (RP2_S7_assembly.RAST.CDS.5101 or RP2_S7_assembly.RAST.CDS.5101_mRNA) or (RP2_S7_assembly.RAST.CDS.2829 or RP2_S7_assembly.RAST.CDS.2829_mRNA) | -
rxn05625_c0: nitrite transport in via proton symport reversible | H+ [extracellular] + Nitrite [extracellular] <-> H+ [cytosol] + Nitrite [cytosol] | several | - | (RP2_S7_assembly.RAST.CDS.1975 or RP2_S7_assembly.RAST.CDS.1975_mRNA) or (RP2_S7_assembly.RAST.CDS.632 or RP2_S7_assembly.RAST.CDS.632_mRNA) | -
rxn05162_c0: D galactose transport via ABC system | H2O [cytosol] + ATP [cytosol] + Galactose [extracellular] -> ADP [cytosol] + Phosphate [cytosol] + H+ [cytosol] + Galactose [cytosol] | several | - | (RP2_S7_assembly.RAST.CDS.1474 or RP2_S7_assembly.RAST.CDS.1474_mRNA) and (RP2_S7_assembly.RAST.CDS.1472 or RP2_S7_assembly.RAST.CDS.1472_mRNA) and (RP2_S7_assembly.RAST.CDS.1475 or RP2_S7_assembly.RAST.CDS.1475_mRNA) | -
rxn05566_c0: D-galactose transport in via proton symport | H+ [extracellular] + Galactose [extracellular] <-> H+ [cytosol] + Galactose [cytosol] | several | - | (RP2_S7_assembly.RAST.CDS.460 or RP2_S7_assembly.RAST.CDS.460_mRNA) or (RP2_S7_assembly.RAST.CDS.2623 or RP2_S7_assembly.RAST.CDS.2623_mRNA or RP2_S7_assembly.RAST.CDS.736 or RP2_S7_assembly.RAST.CDS.736_mRNA) or (RP2_S7_assembly.RAST.CDS.3323 or RP2_S7_assembly.RAST.CDS.3323_mRNA) | -
rxn05654_c0: Transport of succinate extracellular | Succinate [extracellular] + H+ [extracellular] <-> Succinate [cytosol] + H+ [cytosol] | several | 2.A.56.-.- | (RP2_S7_assembly.RAST.CDS.2512 or RP2_S7_assembly.RAST.CDS.2512_mRNA) or (RP2_S7_assembly.RAST.CDS.5164 or RP2_S7_assembly.RAST.CDS.5164_mRNA) or (RP2_S7_assembly.RAST.CDS.1549 or RP2_S7_assembly.RAST.CDS.1549_mRNA) or (RP2_S7_assembly.RAST.CDS.2079 or RP2_S7_assembly.RAST.CDS.2079_mRNA) or (RP2_S7_assembly.RAST.CDS.5101 or RP2_S7_assembly.RAST.CDS.5101_mRNA) or (RP2_S7_assembly.RAST.CDS.4117 or RP2_S7_assembly.RAST.CDS.4117_mRNA) or (RP2_S7_assembly.RAST.CDS.2829 or RP2_S7_assembly.RAST.CDS.2829_mRNA) | -
rxn05614_c0: L-methionine R-oxide transport via ABC system | H2O [cytosol] + ATP [cytosol] + L-methionine R-oxide [extracellular] -> ADP [cytosol] + Phosphate [cytosol] + H+ [cytosol] + L-methionine R-oxide [cytosol] | several | - | (RP2_S7_assembly.RAST.CDS.274 or RP2_S7_assembly.RAST.CDS.274_mRNA) and (RP2_S7_assembly.RAST.CDS.1105 or RP2_S7_assembly.RAST.CDS.1105_mRNA or RP2_S7_assembly.RAST.CDS.3906 or RP2_S7_assembly.RAST.CDS.3906_mRNA or RP2_S7_assembly.RAST.CDS.4264 or RP2_S7_assembly.RAST.CDS.4264_mRNA or RP2_S7_assembly.RAST.CDS.788 or RP2_S7_assembly.RAST.CDS.788_mRNA) and (RP2_S7_assembly.RAST.CDS.1009 or RP2_S7_assembly.RAST.CDS.1009_mRNA or RP2_S7_assembly.RAST.CDS.1106 or RP2_S7_assembly.RAST.CDS.1106_mRNA or RP2_S7_assembly.RAST.CDS.1231 or RP2_S7_assembly.RAST.CDS.1231_mRNA or RP2_S7_assembly.RAST.CDS.3907 or RP2_S7_assembly.RAST.CDS.3907_mRNA or RP2_S7_assembly.RAST.CDS.4265 or RP2_S7_assembly.RAST.CDS.4265_mRNA or RP2_S7_assembly.RAST.CDS.786 or RP2_S7_assembly.RAST.CDS.786_mRNA) | -
rxn10344_c0: Lead (Pb+2) ABC transporter | H2O [cytosol] + ATP [cytosol] + Pb [cytosol] -> ADP [cytosol] + Phosphate [cytosol] + H+ [cytosol] + Pb [extracellular] | several | - | RP2_S7_assembly.RAST.CDS.2302 or RP2_S7_assembly.RAST.CDS.2906 | -
rxn05167_c0: D xylose transport via ABC system | H2O [cytosol] + ATP [cytosol] + Xylose [extracellular] -> ADP [cytosol] + Phosphate [cytosol] + H+ [cytosol] + Xylose [cytosol] | several | - | (RP2_S7_assembly.RAST.CDS.2776 or RP2_S7_assembly.RAST.CDS.2776_mRNA) and (RP2_S7_assembly.RAST.CDS.2775 or RP2_S7_assembly.RAST.CDS.2775_mRNA) and (RP2_S7_assembly.RAST.CDS.2777 or RP2_S7_assembly.RAST.CDS.2777_mRNA) | -
rxn05671_c0: D-xylose transport in via proton symport | H+ [extracellular] + Xylose [extracellular] <-> H+ [cytosol] + Xylose [cytosol] | several | - | (RP2_S7_assembly.RAST.CDS.460 or RP2_S7_assembly.RAST.CDS.460_mRNA) or (RP2_S7_assembly.RAST.CDS.1484 or RP2_S7_assembly.RAST.CDS.1484_mRNA or RP2_S7_assembly.RAST.CDS.4648 or RP2_S7_assembly.RAST.CDS.4648_mRNA or RP2_S7_assembly.RAST.CDS.612 or RP2_S7_assembly.RAST.CDS.612_mRNA) | -
rxn05582_c0: glycine transport in/out via proton symport | Glycine [extracellular] + H+ [extracellular] <-> Glycine [cytosol] + H+ [cytosol] | several | 2.A.3.1.- | (RP2_S7_assembly.RAST.CDS.4510 or RP2_S7_assembly.RAST.CDS.4510_mRNA) or (RP2_S7_assembly.RAST.CDS.4121 or RP2_S7_assembly.RAST.CDS.4121_mRNA) | -
rxn11268_c0: phosphate ABC transporter permease protein | PPi [cytosol] + H+ [cytosol] -> PPi [extracellular] + H+ [extracellular] | several | - | RP2_S7_assembly.RAST.CDS.1005 or RP2_S7_assembly.RAST.CDS.1005_mRNA or RP2_S7_assembly.RAST.CDS.2862 or RP2_S7_assembly.RAST.CDS.2862_mRNA | -
rxn05687_c0: Transport of putrescine extracellular | H+ [extracellular] + Putrescine [extracellular] -> H+ [cytosol] + Putrescine [cytosol] | several | - | (RP2_S7_assembly.RAST.CDS.1607 or RP2_S7_assembly.RAST.CDS.1607_mRNA) or (RP2_S7_assembly.RAST.CDS.3855 or RP2_S7_assembly.RAST.CDS.3855_mRNA) | -
rxn05647_c0: salicin transport via PEP:Pyr PTS | Phosphoenolpyruvate [cytosol] + Salicin [extracellular] <-> Pyruvate [cytosol] + Salicin-6P [cytosol] | several | - | RP2_S7_assembly.RAST.CDS.4347 and RP2_S7_assembly.RAST.CDS.4347 and (RP2_S7_assembly.RAST.CDS.3846 or RP2_S7_assembly.RAST.CDS.3846_mRNA or RP2_S7_assembly.RAST.CDS.4686 or RP2_S7_assembly.RAST.CDS.4686_mRNA) | -
rxn05469_c0: pyruvate reversible transport via proton symport | Pyruvate [extracellular] + H+ [extracellular] <-> Pyruvate [cytosol] + H+ [cytosol] | several | - | RP2_S7_assembly.RAST.CDS.4195 or RP2_S7_assembly.RAST.CDS.4195_mRNA | -
rxn05569_c0: D-glucosamine transport via PEP:Pyr PTS | Phosphoenolpyruvate [cytosol] + GLUM [extracellular] <-> Pyruvate [cytosol] + D-Glucosamine phosphate [cytosol] | several | - | RP2_S7_assembly.RAST.CDS.3846 or RP2_S7_assembly.RAST.CDS.3846_mRNA or RP2_S7_assembly.RAST.CDS.4686 or RP2_S7_assembly.RAST.CDS.4686_mRNA | -
rxn05560_c0: D-fructose transport via PEP:Pyr PTS | Phosphoenolpyruvate [cytosol] + D-Fructose [extracellular] <-> Pyruvate [cytosol] + D-fructose-1-phosphate [cytosol] | several | - | RP2_S7_assembly.RAST.CDS.1457 and (RP2_S7_assembly.RAST.CDS.3846 or RP2_S7_assembly.RAST.CDS.3846_mRNA or RP2_S7_assembly.RAST.CDS.4686 or RP2_S7_assembly.RAST.CDS.4686_mRNA) and RP2_S7_assembly.RAST.CDS.1459 and RP2_S7_assembly.RAST.CDS.1459 and RP2_S7_assembly.RAST.CDS.1457 | -
rxn05617_c0: mannitol transport via PEP:Pyr PTS | Phosphoenolpyruvate [cytosol] + D-Mannitol [extracellular] <-> Pyruvate [cytosol] + D-mannitol-1-phosphate [cytosol] | several | - | (RP2_S7_assembly.RAST.CDS.2760 or RP2_S7_assembly.RAST.CDS.3347) and (RP2_S7_assembly.RAST.CDS.3846 or RP2_S7_assembly.RAST.CDS.3846_mRNA or RP2_S7_assembly.RAST.CDS.4686 or RP2_S7_assembly.RAST.CDS.4686_mRNA) and RP2_S7_assembly.RAST.CDS.2760 and RP2_S7_assembly.RAST.CDS.3346 and (RP2_S7_assembly.RAST.CDS.2760 or RP2_S7_assembly.RAST.CDS.3347) | -
rxn05607_c0: maltose transport via PEP:Pyr PTS | Phosphoenolpyruvate [cytosol] + Maltose [extracellular] <-> Pyruvate [cytosol] + maltose-6-phosphate [cytosol] | several | - | (RP2_S7_assembly.RAST.CDS.3846 or RP2_S7_assembly.RAST.CDS.3846_mRNA or RP2_S7_assembly.RAST.CDS.4686 or RP2_S7_assembly.RAST.CDS.4686_mRNA) and (RP2_S7_assembly.RAST.CDS.195 or RP2_S7_assembly.RAST.CDS.195_mRNA or RP2_S7_assembly.RAST.CDS.4951 or RP2_S7_assembly.RAST.CDS.4951_mRNA) and RP2_S7_assembly.RAST.CDS.2606 and (RP2_S7_assembly.RAST.CDS.1002 or RP2_S7_assembly.RAST.CDS.2694) and (RP2_S7_assembly.RAST.CDS.1002 or RP2_S7_assembly.RAST.CDS.2694) and RP2_S7_assembly.RAST.CDS.2606 | -
rxn05655_c0: sucrose transport via PEP:Pyr PTS | Phosphoenolpyruvate [cytosol] + Sucrose [extracellular] <-> Pyruvate [cytosol] + 6-Phosphosucrose [cytosol] | several | - | RP2_S7_assembly.RAST.CDS.2215 and RP2_S7_assembly.RAST.CDS.2215 and (RP2_S7_assembly.RAST.CDS.3846 or RP2_S7_assembly.RAST.CDS.3846_mRNA or RP2_S7_assembly.RAST.CDS.4686 or RP2_S7_assembly.RAST.CDS.4686_mRNA) | -
rxn05567_c0: Galactitol transport via PEP:Pyr PTS | Phosphoenolpyruvate [cytosol] + Dulcose [extracellular] <-> Pyruvate [cytosol] + Galactitol 1-phosphate [cytosol] | several | - | (RP2_S7_assembly.RAST.CDS.3846 or RP2_S7_assembly.RAST.CDS.3846_mRNA or RP2_S7_assembly.RAST.CDS.4686 or RP2_S7_assembly.RAST.CDS.4686_mRNA) and (RP2_S7_assembly.RAST.CDS.2847 or RP2_S7_assembly.RAST.CDS.2847_mRNA or RP2_S7_assembly.RAST.CDS.4431 or RP2_S7_assembly.RAST.CDS.4431_mRNA) | -
rxn05485_c0: N-Acetyl-D-glucosamine transport via PEP:Pyr PTS | Phosphoenolpyruvate [cytosol] + N-Acetyl-D-glucosamine [extracellular] <-> Pyruvate [cytosol] + N-Acetyl-D-glucosamine 6-phosphate [cytosol] | several | - | RP2_S7_assembly.RAST.CDS.3846 or RP2_S7_assembly.RAST.CDS.3846_mRNA or RP2_S7_assembly.RAST.CDS.4686 or RP2_S7_assembly.RAST.CDS.4686_mRNA | -
rxn05501_c0: arbutin transport via PEP:Pyr PTS | Phosphoenolpyruvate [cytosol] + Ursin [extracellular] <-> Pyruvate [cytosol] + Arbutin-6P [cytosol] | several | - | RP2_S7_assembly.RAST.CDS.4347 and RP2_S7_assembly.RAST.CDS.4347 and (RP2_S7_assembly.RAST.CDS.3846 or RP2_S7_assembly.RAST.CDS.3846_mRNA or RP2_S7_assembly.RAST.CDS.4686 or RP2_S7_assembly.RAST.CDS.4686_mRNA) | -
rxn05610_c0: D-mannose transport via PEP:Pyr PTS | Phosphoenolpyruvate [cytosol] + D-Mannose [extracellular] <-> Pyruvate [cytosol] + D-mannose-6-phosphate [cytosol] | several | - | (RP2_S7_assembly.RAST.CDS.3846 or RP2_S7_assembly.RAST.CDS.3846_mRNA or RP2_S7_assembly.RAST.CDS.4686 or RP2_S7_assembly.RAST.CDS.4686_mRNA) and (RP2_S7_assembly.RAST.CDS.4100 or RP2_S7_assembly.RAST.CDS.4100_mRNA) and RP2_S7_assembly.RAST.CDS.1821 and (RP2_S7_assembly.RAST.CDS.1819 or RP2_S7_assembly.RAST.CDS.1819_mRNA) and RP2_S7_assembly.RAST.CDS.4098 and RP2_S7_assembly.RAST.CDS.4100 and (RP2_S7_assembly.RAST.CDS.4098 or RP2_S7_assembly.RAST.CDS.4098_mRNA) and RP2_S7_assembly.RAST.CDS.1819 and RP2_S7_assembly.RAST.CDS.1821 and (RP2_S7_assembly.RAST.CDS.1820 or RP2_S7_assembly.RAST.CDS.1820_mRNA or RP2_S7_assembly.RAST.CDS.4099 or RP2_S7_assembly.RAST.CDS.4099_mRNA) and (RP2_S7_assembly.RAST.CDS.1820 or RP2_S7_assembly.RAST.CDS.4099) | -
rxn02005_c0: trehalose transport via PEP:Pyr PTS | Phosphoenolpyruvate [cytosol] + TRHL [extracellular] <-> Pyruvate [cytosol] + Trehalose 6-phosphate [cytosol] | several | - | RP2_S7_assembly.RAST.CDS.4555 and (RP2_S7_assembly.RAST.CDS.3846 or RP2_S7_assembly.RAST.CDS.3846_mRNA or RP2_S7_assembly.RAST.CDS.4686 or RP2_S7_assembly.RAST.CDS.4686_mRNA) and RP2_S7_assembly.RAST.CDS.4555 | -
rxn05518_c0: cellobiose transport via PEP:Pyr PTS | Phosphoenolpyruvate [cytosol] + CELB [extracellular] <-> Pyruvate [cytosol] + cellobiose 6-phoshate [cytosol] | several | - | (RP2_S7_assembly.RAST.CDS.1331 or RP2_S7_assembly.RAST.CDS.1331_mRNA or RP2_S7_assembly.RAST.CDS.2646 or RP2_S7_assembly.RAST.CDS.2646_mRNA or RP2_S7_assembly.RAST.CDS.4157 or RP2_S7_assembly.RAST.CDS.4157_mRNA) and (RP2_S7_assembly.RAST.CDS.1332 or RP2_S7_assembly.RAST.CDS.1332_mRNA or RP2_S7_assembly.RAST.CDS.2645 or RP2_S7_assembly.RAST.CDS.2645_mRNA) and (RP2_S7_assembly.RAST.CDS.1332 or RP2_S7_assembly.RAST.CDS.2645) and (RP2_S7_assembly.RAST.CDS.1330 or RP2_S7_assembly.RAST.CDS.2647 or RP2_S7_assembly.RAST.CDS.327 or RP2_S7_assembly.RAST.CDS.5166) and RP2_S7_assembly.RAST.CDS.4347 and RP2_S7_assembly.RAST.CDS.4347 | -
rxn27342_c0: transport of chitobiose | Phosphoenolpyruvate [cytosol] + Chitobiose [extracellular] <-> Pyruvate [cytosol] + 2-acetamido-2-deoxy-6-O-phosphonato-beta-D-glucopyranosyl-(1->4)-2-acetamido-2-deoxy-D-glucopyranose [cytosol] | several | - | (RP2_S7_assembly.RAST.CDS.246 or RP2_S7_assembly.RAST.CDS.246_mRNA) and (RP2_S7_assembly.RAST.CDS.245 or RP2_S7_assembly.RAST.CDS.245_mRNA) and RP2_S7_assembly.RAST.CDS.245 and RP2_S7_assembly.RAST.CDS.247 and (RP2_S7_assembly.RAST.CDS.247 or RP2_S7_assembly.RAST.CDS.247_mRNA) | -
rxn08879_c0: Mannose-6-phosphate transport via phosphate antiport (periplasm) | 2 Phosphate [cytosol] + D-mannose-6-phosphate [extracellular] <-> 2 Phosphate [extracellular] + D-mannose-6-phosphate [cytosol] | several | - | RP2_S7_assembly.RAST.CDS.2628 or RP2_S7_assembly.RAST.CDS.2628_mRNA | -
rxn05516_c0: Cadmium translocating P type ATPase | H2O [cytosol] + ATP [cytosol] + Cd2+ [cytosol] -> ADP [cytosol] + Phosphate [cytosol] + H+ [cytosol] + Cd2+ [extracellular] | several | 3.6.3.3, 3.6.3.46, 3.A.3.-.- | RP2_S7_assembly.RAST.CDS.2302 or RP2_S7_assembly.RAST.CDS.2906 | -
rxn05316_c0: INSt2r | H+ [extracellular] + Inosine [extracellular] <-> H+ [cytosol] + Inosine [cytosol] | several | - | RP2_S7_assembly.RAST.CDS.3299 or RP2_S7_assembly.RAST.CDS.3299_mRNA | -
rxn05185_c0: monosaccharide transporting ATPase | H2O [cytosol] + ATP [cytosol] + D-Allose [extracellular] -> ADP [cytosol] + Phosphate [cytosol] + H+ [cytosol] + D-Allose [cytosol] | several | 3.6.3.17, 7.5.2.i | (RP2_S7_assembly.RAST.CDS.5145 or RP2_S7_assembly.RAST.CDS.5145_mRNA) and (RP2_S7_assembly.RAST.CDS.5147 or RP2_S7_assembly.RAST.CDS.5147_mRNA) and (RP2_S7_assembly.RAST.CDS.5146 or RP2_S7_assembly.RAST.CDS.5146_mRNA) | -
rxn05158_c0: ATP phosphohydrolase glycerol 3 phosphate importing | H2O [cytosol] + ATP [cytosol] + Glycerol-3-phosphate [extracellular] -> ADP [cytosol] + Phosphate [cytosol] + H+ [cytosol] + Glycerol-3-phosphate [cytosol] | several | 3.6.3.20, 7.6.2.j | (RP2_S7_assembly.RAST.CDS.2928 or RP2_S7_assembly.RAST.CDS.2928_mRNA) and RP2_S7_assembly.RAST.CDS.2925 and (RP2_S7_assembly.RAST.CDS.2926 or RP2_S7_assembly.RAST.CDS.2926_mRNA) and (RP2_S7_assembly.RAST.CDS.2927 or RP2_S7_assembly.RAST.CDS.2927_mRNA) | -
rxn05578_c0: glycerol-3-phosphate transport in via proton symport | H+ [extracellular] + Glycerol-3-phosphate [extracellular] <-> H+ [cytosol] + Glycerol-3-phosphate [cytosol] | several | - | RP2_S7_assembly.RAST.CDS.1409 or RP2_S7_assembly.RAST.CDS.1409_mRNA | -
rxn05319_c0: H2Ot5 | H2O [extracellular] <-> H2O [cytosol] | several | - | RP2_S7_assembly.RAST.CDS.3658 or RP2_S7_assembly.RAST.CDS.3658_mRNA | -
rxn05298_c0: Na plus glutamate symport | L-Glutamate [extracellular] + Na+ [extracellular] <-> L-Glutamate [cytosol] + Na+ [cytosol] | several | - | RP2_S7_assembly.RAST.CDS.2697 or RP2_S7_assembly.RAST.CDS.2697_mRNA | -
rxn05297_c0: GLUt2 | L-Glutamate [extracellular] + H+ [extracellular] <-> L-Glutamate [cytosol] + H+ [cytosol] | several | - | RP2_S7_assembly.RAST.CDS.5000 or RP2_S7_assembly.RAST.CDS.5000 | -
rxn10157_c0: Succintate transport via proton symport (3 H) | Succinate [extracellular] + 3 H+ [extracellular] -> Succinate [cytosol] + 3 H+ [cytosol] | several | - | (RP2_S7_assembly.RAST.CDS.5101 or RP2_S7_assembly.RAST.CDS.5101_mRNA) and (RP2_S7_assembly.RAST.CDS.5164 or RP2_S7_assembly.RAST.CDS.5164_mRNA) | -
rxn05157_c0: Urea-ABC transport | H2O [cytosol] + ATP [cytosol] + Urea [extracellular] -> ADP [cytosol] + Phosphate [cytosol] + H+ [cytosol] + Urea [cytosol] | several | - | (RP2_S7_assembly.RAST.CDS.862 or RP2_S7_assembly.RAST.CDS.862_mRNA) and (RP2_S7_assembly.RAST.CDS.864 or RP2_S7_assembly.RAST.CDS.864_mRNA) and (RP2_S7_assembly.RAST.CDS.866 or RP2_S7_assembly.RAST.CDS.866_mRNA) and (RP2_S7_assembly.RAST.CDS.865 or RP2_S7_assembly.RAST.CDS.865_mRNA) and (RP2_S7_assembly.RAST.CDS.863 or RP2_S7_assembly.RAST.CDS.863_mRNA) | -
rxn05198_c0: Transport of cytidine extracellular | H+ [extracellular] + Cytidine [extracellular] <-> H+ [cytosol] + Cytidine [cytosol] | several | - | RP2_S7_assembly.RAST.CDS.3299 or RP2_S7_assembly.RAST.CDS.3299_mRNA | -
rxn05514_c0: calcium transport in/out via proton antiporter | Ca2+ [cytosol] + H+ [extracellular] <-> Ca2+ [extracellular] + H+ [cytosol] | several | 2.A.19.-.- | (RP2_S7_assembly.RAST.CDS.1961 or RP2_S7_assembly.RAST.CDS.1961_mRNA) or (RP2_S7_assembly.RAST.CDS.3078 or RP2_S7_assembly.RAST.CDS.3078_mRNA) | -
rxn05200_c0: Transport of thymidine extracellular | H+ [extracellular] + Thymidine [extracellular] <-> H+ [cytosol] + Thymidine [cytosol] | several | - | RP2_S7_assembly.RAST.CDS.3299 or RP2_S7_assembly.RAST.CDS.3299_mRNA | -
rxn05500_c0: L-arabinose transport via proton symport | H+ [extracellular] + L-Arabinose [extracellular] <-> H+ [cytosol] + L-Arabinose [cytosol] | several | - | (RP2_S7_assembly.RAST.CDS.460 or RP2_S7_assembly.RAST.CDS.460_mRNA) or (RP2_S7_assembly.RAST.CDS.3459 or RP2_S7_assembly.RAST.CDS.3459_mRNA) | -
rxn05539_c0: oligopeptide transporting ATPase | H2O [cytosol] + ATP [cytosol] + Cys-Gly [extracellular] -> ADP [cytosol] + Phosphate [cytosol] + H+ [cytosol] + Cys-Gly [cytosol] | several | 3.6.3.23, 3.A.1.5.- | RP2_S7_assembly.RAST.CDS.2806 and RP2_S7_assembly.RAST.CDS.2804 and RP2_S7_assembly.RAST.CDS.2808 and RP2_S7_assembly.RAST.CDS.2805 and RP2_S7_assembly.RAST.CDS.2807 | -
rxn12405_c0: transport of (r)-3-hydroxybutanoate [extraorganism-cytosol](passive) | (R)-3-Hydroxybutanoate [extracellular] <-> (R)-3-Hydroxybutanoate [cytosol] | several | - | RP2_S7_assembly.RAST.CDS.1122 or RP2_S7_assembly.RAST.CDS.1122_mRNA or RP2_S7_assembly.RAST.CDS.2843 or RP2_S7_assembly.RAST.CDS.2843_mRNA | -
rxn05571_c0: D gluconate transport via proton symport reversible | H+ [extracellular] + GLCN [extracellular] <-> H+ [cytosol] + GLCN [cytosol] | several | - | RP2_S7_assembly.RAST.CDS.2952 or RP2_S7_assembly.RAST.CDS.2952_mRNA | -
rxn05466_c0: Ammonia transport via diffusion | NH3 [extracellular] <-> NH3 [cytosol] | several | - | RP2_S7_assembly.RAST.CDS.2350 or RP2_S7_assembly.RAST.CDS.2350_mRNA | -
rxn05174_c0: nickel transport via ABC system | H2O [cytosol] + ATP [cytosol] + Ni2+ [extracellular] -> ADP [cytosol] + Phosphate [cytosol] + H+ [cytosol] + Ni2+ [cytosol] | several | 3.6.3.24, 7.2.2.i | (RP2_S7_assembly.RAST.CDS.4351 or RP2_S7_assembly.RAST.CDS.4351_mRNA) or ((RP2_S7_assembly.RAST.CDS.2151 or RP2_S7_assembly.RAST.CDS.2151_mRNA or RP2_S7_assembly.RAST.CDS.2167 or RP2_S7_assembly.RAST.CDS.2167_mRNA or RP2_S7_assembly.RAST.CDS.657 or RP2_S7_assembly.RAST.CDS.657_mRNA) and RP2_S7_assembly.RAST.CDS.2870 and RP2_S7_assembly.RAST.CDS.2871 and RP2_S7_assembly.RAST.CDS.2867 and RP2_S7_assembly.RAST.CDS.2868 and (RP2_S7_assembly.RAST.CDS.2153 or RP2_S7_assembly.RAST.CDS.2153_mRNA or RP2_S7_assembly.RAST.CDS.2154 or RP2_S7_assembly.RAST.CDS.2154_mRNA or RP2_S7_assembly.RAST.CDS.2164 or RP2_S7_assembly.RAST.CDS.2164_mRNA or RP2_S7_assembly.RAST.CDS.2165 or RP2_S7_assembly.RAST.CDS.2165_mRNA or RP2_S7_assembly.RAST.CDS.655) and (RP2_S7_assembly.RAST.CDS.2152 or RP2_S7_assembly.RAST.CDS.2152_mRNA or RP2_S7_assembly.RAST.CDS.2166 or RP2_S7_assembly.RAST.CDS.2166_mRNA or RP2_S7_assembly.RAST.CDS.656 or RP2_S7_assembly.RAST.CDS.656_mRNA) and RP2_S7_assembly.RAST.CDS.2869) | -
rxn05585_c0: hexanesulfonate transport via ABC system | H2O [cytosol] + ATP [cytosol] + hexanesulfonate [extracellular] -> ADP [cytosol] + Phosphate [cytosol] + H+ [cytosol] + hexanesulfonate [cytosol] | several | - | (RP2_S7_assembly.RAST.CDS.3714 or RP2_S7_assembly.RAST.CDS.3714_mRNA) and (RP2_S7_assembly.RAST.CDS.2494 or RP2_S7_assembly.RAST.CDS.2494_mRNA) and (RP2_S7_assembly.RAST.CDS.3713 or RP2_S7_assembly.RAST.CDS.3713_mRNA) and (RP2_S7_assembly.RAST.CDS.3716 or RP2_S7_assembly.RAST.CDS.3716_mRNA or RP2_S7_assembly.RAST.CDS.4268 or RP2_S7_assembly.RAST.CDS.4268_mRNA) and (RP2_S7_assembly.RAST.CDS.2495 or RP2_S7_assembly.RAST.CDS.2495_mRNA) | -
rxn05595_c0: potassium irreversible transport via proton symporter | H+ [extracellular] + K+ [extracellular] <-> H+ [cytosol] + K+ [cytosol] | several | 2.A.37.-.- | (RP2_S7_assembly.RAST.CDS.2556 or RP2_S7_assembly.RAST.CDS.2556_mRNA or RP2_S7_assembly.RAST.CDS.757 or RP2_S7_assembly.RAST.CDS.757_mRNA) or (RP2_S7_assembly.RAST.CDS.5076 or RP2_S7_assembly.RAST.CDS.5076_mRNA) or (RP2_S7_assembly.RAST.CDS.5220 or RP2_S7_assembly.RAST.CDS.5220_mRNA) or (RP2_S7_assembly.RAST.CDS.816 or RP2_S7_assembly.RAST.CDS.816_mRNA) | -
rxn05145_c0: phosphate transporting ATPase | H2O [cytosol] + ATP [cytosol] + Phosphate [extracellular] -> ADP [cytosol] + 2 Phosphate [cytosol] + H+ [cytosol] | several | 3.6.3.27, 3.A.1.7.-, 7.3.2.1 | ((RP2_S7_assembly.RAST.CDS.2579 or RP2_S7_assembly.RAST.CDS.2579_mRNA) and (RP2_S7_assembly.RAST.CDS.2580 or RP2_S7_assembly.RAST.CDS.2580_mRNA) and (RP2_S7_assembly.RAST.CDS.2578 or RP2_S7_assembly.RAST.CDS.2578_mRNA) and (RP2_S7_assembly.RAST.CDS.2581 or RP2_S7_assembly.RAST.CDS.2581_mRNA)) or (RP2_S7_assembly.RAST.CDS.620 or RP2_S7_assembly.RAST.CDS.620_mRNA) | -
rxn05211_c0: Transport of citrate extracellular | H+ [extracellular] + Citrate [extracellular] <-> H+ [cytosol] + Citrate [cytosol] | several | 2.A.1.6.- | RP2_S7_assembly.RAST.CDS.1780 or RP2_S7_assembly.RAST.CDS.1780_mRNA or RP2_S7_assembly.RAST.CDS.4070 or RP2_S7_assembly.RAST.CDS.4070_mRNA | -
rxn05317_c0: Transport of deoxyadenosine extracellular | H+ [extracellular] + Deoxyadenosine [extracellular] <-> H+ [cytosol] + Deoxyadenosine [cytosol] | several | - | (RP2_S7_assembly.RAST.CDS.3299 or RP2_S7_assembly.RAST.CDS.3299_mRNA) or (RP2_S7_assembly.RAST.CDS.3299 or RP2_S7_assembly.RAST.CDS.3299_mRNA) | -
rxn05150_c0: zinc transport via ABC system | H2O [cytosol] + ATP [cytosol] + Zn2+ [extracellular] -> ADP [cytosol] + Phosphate [cytosol] + Zn2+ [cytosol] + H+ [cytosol] | several | 3.A.1.15.-, 7.2.2.s | (RP2_S7_assembly.RAST.CDS.1772 or RP2_S7_assembly.RAST.CDS.1772_mRNA or RP2_S7_assembly.RAST.CDS.4366 or RP2_S7_assembly.RAST.CDS.4366_mRNA) and (RP2_S7_assembly.RAST.CDS.1774 or RP2_S7_assembly.RAST.CDS.1774_mRNA or RP2_S7_assembly.RAST.CDS.4367 or RP2_S7_assembly.RAST.CDS.4367_mRNA) and (RP2_S7_assembly.RAST.CDS.1773 or RP2_S7_assembly.RAST.CDS.1773_mRNA or RP2_S7_assembly.RAST.CDS.4365 or RP2_S7_assembly.RAST.CDS.4365_mRNA) | -
rxn43657_c0: Zn2+:proton symport | Zn2+ [extracellular] + H+ [extracellular] <-> Zn2+ [cytosol] + H+ [cytosol] | several | - | RP2_S7_assembly.RAST.CDS.3219 or RP2_S7_assembly.RAST.CDS.3219_mRNA | -
rxn05292_c0: FE3t4 | fe3 [extracellular] -> fe3 [cytosol] | several | - | (RP2_S7_assembly.RAST.CDS.3882 or RP2_S7_assembly.RAST.CDS.3882_mRNA) and (RP2_S7_assembly.RAST.CDS.3883 or RP2_S7_assembly.RAST.CDS.3883_mRNA) | -
rxn05199_c0: Uridine permease | H+ [extracellular] + Uridine [extracellular] <-> H+ [cytosol] + Uridine [cytosol] | several | - | RP2_S7_assembly.RAST.CDS.3299 or RP2_S7_assembly.RAST.CDS.3299_mRNA | -
rxn10162_c0: Hexadecanoate transport via proton symport | H+ [extracellular] + Palmitate [extracellular] <-> H+ [cytosol] + Palmitate [cytosol] | several | - | RP2_S7_assembly.RAST.CDS.1314 or RP2_S7_assembly.RAST.CDS.1314_mRNA | -
rxn05164_c0: ATP phosphohydrolase polar amino acid importing | H2O [cytosol] + ATP [cytosol] + L-Histidine [extracellular] -> ADP [cytosol] + Phosphate [cytosol] + H+ [cytosol] + L-Histidine [cytosol] | several | 3.6.3.21 | (RP2_S7_assembly.RAST.CDS.1346 or RP2_S7_assembly.RAST.CDS.1346_mRNA or RP2_S7_assembly.RAST.CDS.1544 or RP2_S7_assembly.RAST.CDS.1544_mRNA or RP2_S7_assembly.RAST.CDS.315 or RP2_S7_assembly.RAST.CDS.315_mRNA) and (RP2_S7_assembly.RAST.CDS.1345 or RP2_S7_assembly.RAST.CDS.1345_mRNA) and (RP2_S7_assembly.RAST.CDS.1348 or RP2_S7_assembly.RAST.CDS.1348_mRNA or RP2_S7_assembly.RAST.CDS.1546 or RP2_S7_assembly.RAST.CDS.1546_mRNA or RP2_S7_assembly.RAST.CDS.317 or RP2_S7_assembly.RAST.CDS.317_mRNA) and (RP2_S7_assembly.RAST.CDS.1347 or RP2_S7_assembly.RAST.CDS.1347_mRNA or RP2_S7_assembly.RAST.CDS.1545 or RP2_S7_assembly.RAST.CDS.1545_mRNA or RP2_S7_assembly.RAST.CDS.316 or RP2_S7_assembly.RAST.CDS.316_mRNA) and (RP2_S7_assembly.RAST.CDS.1349 or RP2_S7_assembly.RAST.CDS.1349_mRNA or RP2_S7_assembly.RAST.CDS.318 or RP2_S7_assembly.RAST.CDS.318_mRNA) | -
rxn05205_c0: Transport of deoxycytidine extracellular | H+ [extracellular] + Deoxycytidine [extracellular] <-> H+ [cytosol] + Deoxycytidine [cytosol] | several | - | (RP2_S7_assembly.RAST.CDS.3299 or RP2_S7_assembly.RAST.CDS.3299_mRNA) or (RP2_S7_assembly.RAST.CDS.1275 or RP2_S7_assembly.RAST.CDS.1275_mRNA or RP2_S7_assembly.RAST.CDS.3880 or RP2_S7_assembly.RAST.CDS.3880_mRNA) | -
rxn05552_c0: ethanesulfonate transport via ABC system | H2O [cytosol] + ATP [cytosol] + ethanesulfonate [extracellular] -> ADP [cytosol] + Phosphate [cytosol] + H+ [cytosol] + ethanesulfonate [cytosol] | several | - | (RP2_S7_assembly.RAST.CDS.3714 or RP2_S7_assembly.RAST.CDS.3714_mRNA) and (RP2_S7_assembly.RAST.CDS.2494 or RP2_S7_assembly.RAST.CDS.2494_mRNA) and (RP2_S7_assembly.RAST.CDS.3713 or RP2_S7_assembly.RAST.CDS.3713_mRNA) and (RP2_S7_assembly.RAST.CDS.3716 or RP2_S7_assembly.RAST.CDS.3716_mRNA or RP2_S7_assembly.RAST.CDS.4268 or RP2_S7_assembly.RAST.CDS.4268_mRNA) and (RP2_S7_assembly.RAST.CDS.2495 or RP2_S7_assembly.RAST.CDS.2495_mRNA) | -
rxn05172_c0: ATP phosphohydrolase taurine importing | H2O [cytosol] + ATP [cytosol] + Taurine [extracellular] -> ADP [cytosol] + Phosphate [cytosol] + H+ [cytosol] + Taurine [cytosol] | several | 3.6.3.36, 3.A.1.17.- | (RP2_S7_assembly.RAST.CDS.2494 or RP2_S7_assembly.RAST.CDS.2494_mRNA) and (RP2_S7_assembly.RAST.CDS.1907 or RP2_S7_assembly.RAST.CDS.2461) and (RP2_S7_assembly.RAST.CDS.1906 or RP2_S7_assembly.RAST.CDS.2462) and (RP2_S7_assembly.RAST.CDS.1905 or RP2_S7_assembly.RAST.CDS.2463) and (RP2_S7_assembly.RAST.CDS.2495 or RP2_S7_assembly.RAST.CDS.2495_mRNA) | -
rxn05649_c0: D serine transport via proton symport | H+ [extracellular] + D-Serine [extracellular] <-> H+ [cytosol] + D-Serine [cytosol] | several | 2.A.3.1.- | RP2_S7_assembly.RAST.CDS.4510 or RP2_S7_assembly.RAST.CDS.4510_mRNA | -
rxn05303_c0: ARGt2 | L-Arginine [extracellular] + H+ [extracellular] <-> L-Arginine [cytosol] + H+ [cytosol] | several | - | RP2_S7_assembly.RAST.CDS.499 or RP2_S7_assembly.RAST.CDS.499_mRNA | -
rxn08153_c0: arginine/ornithine antiporter (periplasm) | L-Arginine [extracellular] + Ornithine [cytosol] <-> L-Arginine [cytosol] + Ornithine [extracellular] | several | - | RP2_S7_assembly.RAST.CDS.1586 or RP2_S7_assembly.RAST.CDS.1586_mRNA or RP2_S7_assembly.RAST.CDS.985 or RP2_S7_assembly.RAST.CDS.985_mRNA | -
rxn05156_c0: ornithine transport via ABC system | H2O [cytosol] + ATP [cytosol] + Ornithine [extracellular] -> ADP [cytosol] + Phosphate [cytosol] + Ornithine [cytosol] + H+ [cytosol] | several | 3.6.3.21 | (RP2_S7_assembly.RAST.CDS.1346 or RP2_S7_assembly.RAST.CDS.1346_mRNA or RP2_S7_assembly.RAST.CDS.1544 or RP2_S7_assembly.RAST.CDS.1544_mRNA or RP2_S7_assembly.RAST.CDS.315 or RP2_S7_assembly.RAST.CDS.315_mRNA) and (RP2_S7_assembly.RAST.CDS.1345 or RP2_S7_assembly.RAST.CDS.1345_mRNA) and (RP2_S7_assembly.RAST.CDS.1348 or RP2_S7_assembly.RAST.CDS.1348_mRNA or RP2_S7_assembly.RAST.CDS.1546 or RP2_S7_assembly.RAST.CDS.1546_mRNA or RP2_S7_assembly.RAST.CDS.317 or RP2_S7_assembly.RAST.CDS.317_mRNA) and (RP2_S7_assembly.RAST.CDS.1347 or RP2_S7_assembly.RAST.CDS.1347_mRNA or RP2_S7_assembly.RAST.CDS.1545 or RP2_S7_assembly.RAST.CDS.1545_mRNA or RP2_S7_assembly.RAST.CDS.316 or RP2_S7_assembly.RAST.CDS.316_mRNA) and (RP2_S7_assembly.RAST.CDS.1349 or RP2_S7_assembly.RAST.CDS.1349_mRNA or RP2_S7_assembly.RAST.CDS.318 or RP2_S7_assembly.RAST.CDS.318_mRNA) | -
rxn05307_c0: SERt2 | L-Serine [extracellular] + H+ [extracellular] <-> L-Serine [cytosol] + H+ [cytosol] | several | 2.A.42.-.- | (RP2_S7_assembly.RAST.CDS.4510 or RP2_S7_assembly.RAST.CDS.4510_mRNA) or (RP2_S7_assembly.RAST.CDS.4270 or RP2_S7_assembly.RAST.CDS.4270_mRNA) | -
rxn05488_c0: acetate reversible transport via proton symport | Acetate [extracellular] + H+ [extracellular] <-> Acetate [cytosol] + H+ [cytosol] | several | 2.A.1.13.- | RP2_S7_assembly.RAST.CDS.4117 or RP2_S7_assembly.RAST.CDS.4117_mRNA | -
rxn08062_c0: Na+/Acetate symport (periplasm) | Acetate [extracellular] + Na+ [extracellular] <-> Acetate [cytosol] + Na+ [cytosol] | several | - | RP2_S7_assembly.RAST.CDS.4997 or RP2_S7_assembly.RAST.CDS.4997_mRNA | -
rxn05188_c0: ferrichrome transport via ABC system | H2O [cytosol] + ATP [cytosol] + Ferrichrome [extracellular] -> ADP [cytosol] + Phosphate [cytosol] + H+ [cytosol] + Ferrichrome [cytosol] | several | - | (RP2_S7_assembly.RAST.CDS.3950 or RP2_S7_assembly.RAST.CDS.3950_mRNA or RP2_S7_assembly.RAST.CDS.4424 or RP2_S7_assembly.RAST.CDS.4424_mRNA) and (RP2_S7_assembly.RAST.CDS.3949 or RP2_S7_assembly.RAST.CDS.3949_mRNA) and (RP2_S7_assembly.RAST.CDS.3951 or RP2_S7_assembly.RAST.CDS.3951_mRNA) | -
rxn05183_c0: D methionine transport via ABC system | H2O [cytosol] + ATP [cytosol] + D-Methionine [extracellular] -> ADP [cytosol] + Phosphate [cytosol] + H+ [cytosol] + D-Methionine [cytosol] | several | 7.4.2.j | (RP2_S7_assembly.RAST.CDS.274 or RP2_S7_assembly.RAST.CDS.274_mRNA) and (RP2_S7_assembly.RAST.CDS.1105 or RP2_S7_assembly.RAST.CDS.1105_mRNA or RP2_S7_assembly.RAST.CDS.3906 or RP2_S7_assembly.RAST.CDS.3906_mRNA or RP2_S7_assembly.RAST.CDS.4264 or RP2_S7_assembly.RAST.CDS.4264_mRNA or RP2_S7_assembly.RAST.CDS.788 or RP2_S7_assembly.RAST.CDS.788_mRNA) and (RP2_S7_assembly.RAST.CDS.1009 or RP2_S7_assembly.RAST.CDS.1009_mRNA or RP2_S7_assembly.RAST.CDS.1106 or RP2_S7_assembly.RAST.CDS.1106_mRNA or RP2_S7_assembly.RAST.CDS.1231 or RP2_S7_assembly.RAST.CDS.1231_mRNA or RP2_S7_assembly.RAST.CDS.3907 or RP2_S7_assembly.RAST.CDS.3907_mRNA or RP2_S7_assembly.RAST.CDS.4265 or RP2_S7_assembly.RAST.CDS.4265_mRNA or RP2_S7_assembly.RAST.CDS.786 or RP2_S7_assembly.RAST.CDS.786_mRNA) | -
rxn05217_c0: Aspartate-H+ symport | L-Aspartate [extracellular] + H+ [extracellular] <-> L-Aspartate [cytosol] + H+ [cytosol] | several | - | RP2_S7_assembly.RAST.CDS.5000 or RP2_S7_assembly.RAST.CDS.5000 | -
rxn10155_c0: L-asparate transport via proton symport (3 H) | L-Aspartate [extracellular] + 3 H+ [extracellular] -> L-Aspartate [cytosol] + 3 H+ [cytosol] | several | - | (RP2_S7_assembly.RAST.CDS.5164 or RP2_S7_assembly.RAST.CDS.5164_mRNA) or (RP2_S7_assembly.RAST.CDS.5101 or RP2_S7_assembly.RAST.CDS.5101_mRNA) | -